One subsystem of Skeletal Muscle ['T3(81459)'] (ACabbia/tissueModels-distance), a genome-scale metabolic model of an organism or community that the file does not name: 12 reactions and 20 genes.
The model file names no subsystems; reactions are grouped by the subsystem or pathway that their identifiers have in BiGG, VMH, KEGG or MetaCyc, so a group may be only a fragment of its pathway.

reaction | equation | compartment | EC | gene rule | PMID
5-Hydroxyindoleacetaldehyde:oxygen oxidoreductase | (5-hydroxyindol-3-yl)acetaldehyde + water + dioxygen → (5-hydroxyindol-3-yl)acetic acid + hydrogen peroxide + proton | cytoplasm | 1.2.3.1 | HGNC:553 | -
3-hydroxyacyl-CoA dehydrogenase (acetoacetyl-CoA) (mitochondria) | acetoacetyl-CoA(4-) + proton + NADH(2-) ⇌ (S)-3-hydroxybutanoyl-CoA(4-) + NAD(1-) | mitochondrion | 1.1.1.35 | HGNC:4799 or HGNC:4800 or (HGNC:4801 and HGNC:4803) | -
3-hydroxyacyl-CoA dehydratase (3-hydroxybutanoyl-CoA) (mitochondria) | (S)-3-hydroxybutanoyl-CoA(4-) ⇌ crotonoyl-CoA(4-) + water | mitochondrion | 4.2.1.150, 4.2.1.17, 4.2.1.55 | HGNC:3151 or (HGNC:4801 and HGNC:4803) or HGNC:890 | -
3-hydroxyacyl-CoA dehydrogenase (acetoacetyl-CoA) (peroxisome) | acetoacetyl-CoA(4-) + proton + NADH(2-) ⇌ (S)-3-hydroxybutanoyl-CoA(4-) + NAD(1-) | peroxisome | 1.1.1.35 | HGNC:3247 or HGNC:5213 | -
3-hydroxyacyl-CoA dehydratase (3-hydroxybutanoyl-CoA) (perioxisome) | (S)-3-hydroxybutanoyl-CoA(4-) ⇌ crotonoyl-CoA(4-) + water | peroxisome | 4.2.1.150, 4.2.1.17, 4.2.1.55 | HGNC:3149 or HGNC:3247 | -
L-Tryptophan,tetrahydrobiopterin:oxygen oxidoreductase (5-hydroxylating) | dioxygen + 5,6,7,8-tetrahydrobiopterin + L-tryptophan → 5-hydroxy-L-tryptophan + 4a-hydroxytetrahydrobiopterin | cytoplasm | - | HGNC:12008 or HGNC:20692 | -
L-Tryptophan:oxygen 2,3-oxidoreductase (decyclizing) | dioxygen + L-tryptophan → N-formyl-L-kynurenine | cytoplasm | 1.13.11.11, 1.13.11.52 | HGNC:11708 or HGNC:27269 or HGNC:6059 | -
N-Formyl-L-kynurenine amidohydrolase | N-formyl-L-kynurenine + water → L-kynurenine + formate + proton | cytoplasm | 3.5.1.9 | HGNC:20910 | -
kynureninase | L-kynurenine + water → L-alanine + anthranilate + proton | cytoplasm | 3.7.1.3 | HGNC:6469 | -
N-Formylanthranilate amidohydrolase Tryptophan metabolism EC:3.5.1.9 | water + N-formylanthranilate ⇌ anthranilate + formate + proton | cytoplasm | - | HGNC:20910 | -
L-Formylkynurenine hydrolase | N-formyl-L-kynurenine + water → L-alanine + proton + N-formylanthranilate | cytoplasm | 3.7.1.3 | HGNC:6469 | -
RE2443 | 3-hydroxykynurenine-O-beta-D-glucoside + glutathionate(1-) ⇌ glutathionyl-3-hydroxykynurenine glucoside + water | mitochondrion | - | HGNC:16906 or HGNC:4643 or HGNC:7061 | -

Genes: HGNC:553, HGNC:3151, HGNC:4801, HGNC:4803, HGNC:890, HGNC:3149, HGNC:3247, HGNC:20910, HGNC:4799, HGNC:4800, HGNC:5213, HGNC:6469, HGNC:12008, HGNC:20692, HGNC:11708, HGNC:27269, HGNC:6059, HGNC:16906, HGNC:4643, HGNC:7061

Subsystem: Tryptophan metabolism